One subsystem of Gut microbiome atlas model msp_0416, a genome-scale metabolic model of [Bacteroides] sp. CAG:709 (metagenomic species pangenome msp_0416): 5 reactions.
The model file names no subsystems; reactions are grouped by the subsystem or pathway that their identifiers have in BiGG, VMH, KEGG or MetaCyc, so a group may be only a fragment of its pathway.

1. Hydrogen:(acceptor) oxidoreductase, EC 1.12.98.1
   Coenzyme F420 + H2 → Reduced coenzyme F420  (cytosol)

2. rxn07849, EC 1.2.99.5
   H2O + Formylmethanofuran ⇌ Formate + Methanofuran  (cytosol)

3. ATP:D-fructose-6-phosphate 1-phosphotransferase, EC 2.7.1.11
   ATP + D-fructose-6-phosphate → ADP + D-fructose-1,6-bisphosphate  (cytosol)

4. D-Fructose-1,6-bisphosphate 1-phosphohydrolase, EC 3.1.3.11
   H2O + D-fructose-1,6-bisphosphate → Phosphate + H+ + D-fructose-6-phosphate  (cytosol)

5. D-Fructose-1,6-bisphosphate D-glyceraldehyde-3-phosphate-lyase, EC 4.1.2.13
   D-fructose-1,6-bisphosphate ⇌ Glycerone-phosphate + Glyceraldehyde3-phosphate  (cytosol)

Subsystem: Methane metabolism